One subsystem of 1357994.3 (emmamglass/PATHGENN), a genome-scale metabolic model of Campylobacter jejuni subsp. jejuni 00-2425: 13 reactions and 11 genes.
The model file names no subsystems; reactions are grouped by the subsystem or pathway that their identifiers have in BiGG, VMH, KEGG or MetaCyc, so a group may be only a fragment of its pathway.
Identifiers like cjej:N564_00822 are KEGG genes, often of other species, which seem to stand in for this genome's matching genes.

1. Phsophatidyl-L-serine carboxy-lyase, EC 4.1.1.65
   H+ + ps_BS <=> Phosphatidylethanolamine + CO2  (cytosol)
   Genes: cjej:N564_00822 or cjej:N564_01083 or lwl:FHG68_12300

2. Phosphatidylethanolamine 2-acylhydrolase, EC 3.1.1.4
   H2O + Phosphatidylethanolamine <=> L-2-Lysophosphatidylethanolamine + Carboxylic acid + H+  (cytosol)
   Genes: cjej:N564_01347

3. Phosphatidylserine 1-acylhydrolase, EC 3.1.1.32
   H2O + ps_BS <=> 2-Acyl-sn-glycero-3-phosphoserine + Carboxylic acid + H+  (cytosol)
   Genes: cjej:N564_01347

4. Phosphatidylethanolamine 1-acylhydrolase, EC 3.1.1.32
   H2O + Phosphatidylethanolamine <=> L-1-Lysophosphatidylethanolamine + Carboxylic acid + H+  (cytosol)
   Genes: cjej:N564_01347

5. Phosphatidylcholine 2-acylhydrolase, EC 3.1.1.4
   Lecithin + H2O <=> 2-Lysolecithin + Fatty acid + H+  (cytosol)
   Genes: cjej:N564_01347

6. Phosphatidylcholine 1-acylhydrolase, EC 3.1.1.32
   H2O + Lecithin <=> 3-Lysolecithin + H+ + Fatty acid  (cytosol)
   Genes: cjej:N564_01347

7. CTP:phosphatidate cytidyltransferase, EC 2.7.7.41
   CTP + 1,2-diacyl-sn-glycerol 3-phosphate <=> PPi + CDP-diacylglycerol  (cytosol)
   Genes: cjej:N564_01343

8. CDPdiacylglycerol:sn-glycerol-3-phosphate 3-phosphatidyltransferase, EC 2.7.8.5
   Glycerol-3-phosphate + CDP-diacylglycerol <=> CMP + H+ + Phosphatidylglycerophosphate  (cytosol)
   Genes: cji:CJSA_1009

9. Phosphatidylglycerophosphate phosphohydrolase, EC 3.1.3.27
   Phosphatidylglycerophosphate + H2O <=> Phosphatidylglycerol + Phosphate  (cytosol)
   Genes: lcd:clem_05280 or cbut:ATN24_00355 or cje:Cj1610

10. Glycerophosphodiester phosphodiesterase (Glycerophosphoethanolamine), EC 3.1.4.2, 3.1.4.46
   Glycerophosphoethanolamine + H2O => Aminoethanol + H+ + Glycerol-3-phosphate  (cytosol)
   Genes: glp:Glo7428_3320

11. 1.1.1.8-RXN, EC 1.1.1.94
   NAD + Glycerol-3-phosphate <=> NADH + H+ + Glycerone-phosphate  (cytosol)
   Genes: cju:C8J_1140

12. Glycerol-3-Phosphate Dehydrogenase (Nad(P)+)-(Nadp), EC 1.1.1.94
   NADP + Glycerol-3-phosphate <=> NADPH + H+ + Glycerone-phosphate  (cytosol)
   Genes: cju:C8J_1140

13. Sn-Glycero-3-Phosphocholine Glycerophosphohydrolase, EC 3.1.4.2, 3.1.4.46
   Glycerophosphocholine + H2O => Choline + H+ + Glycerol-3-phosphate  (cytosol)
   Genes: glp:Glo7428_3320

Subsystem: Glycerophospholipid metabolism